One subsystem of AGORA2 Escherichia coli 180050, a genome-scale metabolic model of Escherichia coli 180050, version 2.01: 6 reactions and 7 genes.

reaction | equation | compartment | EC | gene rule | PMID
CMP-N-acetylneuraminate:alpha-N-acetylneuraminyl-2,3-beta-D-galactoside alpha-2,8-N-acetylneuraminyltransferase | CMP-N-acetyl-beta-neuraminate(2-) + alpha-N-acetylneuraminosyl-(2->3)-beta-D-galactosyl-(1->4)-beta-D-glucosylceramide(1-) ⇌ CMP + GD3 + H+ | cytosol | - | WP_001741290.1 or EC180050_RS02735 | -
CMP-N-acetylneuraminate:alpha-N-acetylneuraminyl-2,3-beta-D-galactoside alpha-2,8-N-acetylneuraminyltransferase | alpha-N-Acetylneuraminyl-2,3-beta-D-galactosyl-R + CMP-N-acetyl-beta-neuraminate(2-) ⇌ alpha-N-Acetylneuraminyl-2,8-alpha-N-acetylneuraminyl-2,3-beta-D- galactosyl-R + CMP + H+ | cytosol | - | WP_001741290.1 or EC180050_RS02735 | -
Acylneuraminyl hydrolase | N-acetylneuraminate + GT1b ⇌ GQ1 + H2O | cytosol | - | WP_000871504.1 | -
Acylneuraminyl hydrolase | N-acetylneuraminate + D-galactosyl-N-acylsphingosine + H+ ⇌ N-Acetylneuraminyl-Galactosylceramide + H2O | cytosol | - | WP_000871504.1 | -
D-Galactosyl-N-acetyl-D-galactosaminyl-(N-acetylneuraminyl)-D- galactosyl-D-glucosylceramide galactohydrolase | ganglioside GM1 + H2O ⇌ N-Acetyl-D-galactosaminyl-1,4-beta-N-acetylneuraminyl-2,3-alpha-D- galactosyl-1,4-beta-D-glucosylceramide + D-Galactose | cytosol | - | WP_001741284.1 or EC180050_RS02355 | -
UDP-alpha-D-galactose:D-galactosyl-(1->4)-beta-D-glucosyl-R 3-beta-galactosyltransferase | D-Galactosyl-1,4-beta-D-glucosyl-R + UDP-D-galactose(2-) ⇌ D-Galactosyl-1,3-beta-D-galactosyl-1,4-beta-D-glucosyl-R + H+ + UDP | cytosol | - | WP_000139679.1 or EC180050_RS01425 | -

Genes: WP_001741290.1, EC180050_RS02735, WP_000871504.1, WP_001741284.1, EC180050_RS02355, WP_000139679.1, EC180050_RS01425

Subsystem: N-glycan degradation